One subsystem of KBase model GCF_000332115.1, a genome-scale metabolic model of Nonlabens dokdonensis DSW-6: 4 reactions and 6 genes.
The model file names no subsystems; reactions are grouped by the subsystem or pathway that their identifiers have in BiGG, VMH, KEGG or MetaCyc, so a group may be only a fragment of its pathway.

- NAD + 4 H+ + (3S)-3-Hydroxyadipyl-CoA <=> NADH + 3-Oxoadipyl-CoA in the cytosol. (S)-3-hydroxyacyl-CoA:NAD+ oxidoreductase (EC 1.1.1.157, 1.1.1.35), encoded by DDD_RS12610 and DDD_RS10410. KEGG R06941.
- Pyruvate + Acetaldehyde <=> 4-Hydroxy-2-oxovalerate in the cytosol. 4-hydroxy-2-oxopentanoate pyruvate-lyase (acetaldehyde-forming) (EC 4.1.3.39), encoded by DDD_RS16795. KEGG R00750.
- 2-Oxoglutarate + L-Phenylalanine <=> L-Glutamate + Phenylpyruvate in the cytosol. L-Phenylalanine:2-oxoglutarate aminotransferase (EC 2.6.1.1, 2.6.1.5, 2.6.1.57), encoded by DDD_RS09030 or DDD_RS02865. KEGG R00694.
- O2 + Phenylpyruvate => CO2 + 2-Hydroxyphenylacetate in the cytosol. Phenylpyruvate:oxygen oxidoreductase (hydroxylating,decarboxylating) (EC 1.13.11.27), encoded by DDD_RS04255. KEGG R01372.

Subsystem: Phenylalanine metabolism